2015_07_22_model (marichards/methanococcus): Archaeal Lipids
Organism: an organism or community that the file does not name
3 reactions and 1 gene.

1. Dimethylallyl-diphosphate:isopentenyl-diphosphate, EC 2.5.1.1, 2.5.1.10, 2.5.1.29
   Isopentenyldiphosphate + DMAPP <-> PPi + Geranyldiphosphate  (cytosol)
   Genes: mmp0045 and mmp0045 and mmp0045

2. Geranyl-diphosphate:isopentenyl-diphosphate geranyltrans-transferase, EC 2.5.1.1, 2.5.1.10, 2.5.1.29
   Isopentenyldiphosphate + Geranyldiphosphate <-> PPi + Farnesyldiphosphate  (cytosol)
   Genes: mmp0045 and mmp0045 and mmp0045

3. trans,trans-Farnesyl-diphosphate:isopentenyl-diphosphate, EC 2.5.1.29
   Isopentenyldiphosphate + Farnesyldiphosphate -> PPi + Geranylgeranyl_diphosphate  (cytosol)
   Genes: mmp0045